Benzoate degradation in Streptococcus anginosus
Subsystem of 1328.20 (emmamglass/ProbioticsAndWomensHealth), a genome-scale metabolic model of Streptococcus anginosus. It holds 4 reactions and 5 genes.
The model file names no subsystems; reactions are grouped by the subsystem or pathway that their identifiers have in BiGG, VMH, KEGG or MetaCyc, so a group may be only a fragment of its pathway.
Gene identifiers with a prefix, such as byl:A4V09_10745, appear to be sequence matches in KEGG and can belong to other species.

1. 4-Carboxymuconolactone carboxy-lyase, EC 4.1.1.44
   4-Carboxymuconolactone + H+ => 3-oxoadipate-enol-lactone + CO2  (cytosol)
   Genes: byl:A4V09_10745 or sang:SAIN_0796

2. 4-Carboxymethylbut-3-en-4-olide enol-lactonohydrolase, EC 3.1.1.24
   3-oxoadipate-enol-lactone + H2O <=> 3-Oxoadipate + H+  (cytosol)
   Genes: mip:AXH82_06675

3. 4-oxalocrotonate tautomerase, EC 5.3.2.-, 5.3.2.6
   2-Hydroxymuconate <=> 4-Oxalocrotonate  (cytosol)
   Genes: sang:SAIN_0932

4. (S)-3-Hydroxybutanoyl-CoA:NADP+ oxidoreductase, EC 1.1.1.157
   NADPH + H+ + Acetoacetyl-CoA <=> NADP + (S)-3-Hydroxybutyryl-CoA  (cytosol)
   Genes: sans:DK43_05425

Genes: byl:A4V09_10745, sang:SAIN_0796, sang:SAIN_0932, mip:AXH82_06675, sans:DK43_05425